AGORA2 Dorea longicatena DSM 13814: Starch and sucrose metabolism
Organism: Dorea longicatena DSM 13814
11 reactions and 13 genes.

1. Amylomaltase (maltotriose) (AMALT1), EC 2.4.1.25
   Maltose + maltotriose -> D-glucose + Maltotetraose  (cytosol)
   Genes: 411462.6.peg.1279 or 411462.6.peg.1701
   MetaNetX MNXR94163

2. beta-glucosidase (methyl-alpha-D-glucoside) (MADGBG), EC 3.2.1.21
   H2O + alpha-Methyl-D-glucoside <-> D-glucose + methanol  (cytosol)
   Genes: 411462.6.peg.2301 or 411462.6.peg.269 or 411462.6.peg.919
   MetaNetX MNXR94312

3. beta-glucosidase (MBDGBG), EC 3.2.1.21
   H2O + beta-Methylglucoside <-> D-glucose + methanol  (cytosol)
   Genes: 411462.6.peg.2301 or 411462.6.peg.269 or 411462.6.peg.919
   MetaNetX MNXR94313

4. Amylomaltase (maltotetraose) (AMALT2), EC 2.4.1.25
   Maltose + Maltotetraose -> D-glucose + maltopentaose  (cytosol)
   Genes: 411462.6.peg.1279 or 411462.6.peg.1701
   MetaNetX MNXR94164

5. Amylomaltase (maltopentaose) (AMALT3), EC 2.4.1.25
   Maltose + maltopentaose -> D-glucose + Maltohexaose  (cytosol)
   Genes: 411462.6.peg.1279 or 411462.6.peg.1701
   MetaNetX MNXR94165

6. Amylomaltase (maltohexaose) (AMALT4), EC 2.4.1.25
   Maltose + Maltohexaose -> D-glucose + maltoheptaose  (cytosol)
   Genes: 411462.6.peg.1279 or 411462.6.peg.1701
   MetaNetX MNXR94166

7. 1,4-beta-D-Glucan glucohydrolase (BGLA), EC 3.2.1.21
   cellobiose + H2O -> 2 D-glucose  (cytosol)
   Genes: 411462.6.peg.2301 or 411462.6.peg.269 or 411462.6.peg.919
   MetaNetX MNXR6106

8. beta-fructofuranosidase (FFSD), EC 3.2.1.26
   H2O + Sucrose 6-phosphate -> D-Fructose + D-Glucose 6-phosphate  (cytosol)
   Genes: (411462.6.peg.1521 and 411462.6.peg.1563 and 411462.6.peg.2487) or 411462.6.peg.1522 or 411462.6.peg.1655
   MetaNetX MNXR82862

9. Alpha-Glucosidase (MALT), EC 3.2.1.20
   H2O + Maltose -> 2 D-glucose  (cytosol)
   KEGG R00028; MetaNetX MNXR101350

10. Glycogen phosphorylase (GLCP3), EC 2.4.1.1
   Glycogen + H+ + phosphate <-> D-Glucose 1-phosphate + glycogen(n-1)  (cytosol)
   Genes: 411462.6.peg.1092 or 411462.6.peg.2222

11. Glycogen synthase ADPGlc (GLCS3), EC 2.4.1.21
   ADP alpha-D-glucoside(2-) + glycogen(n-1) <-> ADP + Glycogen  (cytosol)
   Genes: 411462.6.peg.400

Genes: 411462.6.peg.1279, 411462.6.peg.1701, 411462.6.peg.2301, 411462.6.peg.269, 411462.6.peg.919, 411462.6.peg.1521, 411462.6.peg.1563, 411462.6.peg.2487, 411462.6.peg.1522, 411462.6.peg.1655, 411462.6.peg.1092, 411462.6.peg.2222, 411462.6.peg.400